mbry_add_from_modelseed (xinlia/BuildGEM): Galactose metabolism
Organism: Methylocystis bryophila
8 reactions.
The model file names no subsystems; reactions are grouped by the subsystem or pathway that their identifiers have in BiGG, VMH, KEGG or MetaCyc, so a group may be only a fragment of its pathway.

1. ATP:D-tagatose-6-phosphate 1-phosphotransferase, EC 2.7.1.11, 2.7.1.144, 2.7.1.56
   D-Tagatose 6-phosphate + ATP <-> D-Tagatose 1,6-biphosphate + ADP + H+  (cytosol)

2. CTP:D-Tagatose 6-phosphate 1-phosphotransferase, EC 2.7.1.11
   CTP + D-Tagatose 6-phosphate <-> H+ + CDP + D-Tagatose 1,6-biphosphate  (cytosol)

3. UTP:D-Tagatose 6-phosphate 1-phosphotransferase, EC 2.7.1.11
   UTP + D-Tagatose 6-phosphate <-> UDP + H+ + D-Tagatose 1,6-biphosphate  (cytosol)

4. ITP:D-Tagatose 6-phosphate 1-phosphotransferase, EC 2.7.1.11
   ITP + D-Tagatose 6-phosphate <-> H+ + IDP + D-Tagatose 1,6-biphosphate  (cytosol)

5. UDPglucose 4-epimerase, EC 5.1.3.2
   UDP-glucose <-> UDP-galactose  (cytosol)

6. UDPglucose:alpha-D-galactose-1-phosphate uridylyltransferase, EC 2.7.7.12
   UDP-glucose + D-Galactose 1-phosphate <-> UDP-galactose + Glucose-1-phosphate  (cytosol)

7. Galactan galactohydrolase, EC 3.2.1.145, 3.2.1.23, 3.2.1.M17
   H2O -> Galactose  (cytosol)

8. ATP:D-galactose 1-phosphotransferase, EC 2.7.1.6
   ATP + Galactose -> D-Galactose 1-phosphate + ADP + H+  (cytosol)